Cardiolipin Biosynthesis CL(14:0/14:1(11Z)/18:0/24:1(9Z)) (SMP0007549, PW008407)

Organism: Saccharomyces cerevisiae
Category: Metabolic

Reactions and transport
1. Hydrogen Ion + Glycerone phosphate + NADPH => NADP + Glycerol 3-phosphate
2. (2E)-Hexadecenoyl-CoA + Glycerol 3-phosphate => Coenzyme A + 1-palmitoylglycerol 3-phosphate; catalysed by Glycerol-3-phosphate O-acyltransferase (GPT2, SCT1)
3. Palmityl-CoA + 1-palmitoylglycerol 3-phosphate => Coenzyme A + PA(14:0/14:1(11Z)); catalysed by oleoyl-CoA: lysophosphatidate acyltransferase (LOA1, ALE1, TGL4, SLC1, TGL5)
4. Transport: PA(14:0/14:1(11Z)) [Mitochondrial Outer Membrane] => PA(14:0/14:1(11Z)) [Inner Membrane]; transporter: Ups1/Mdm35p heterodimer (UPS1, MDM35)
5. Transport: PA(14:0/14:1(11Z)) [Endoplasmic Reticulum] => PA(14:0/14:1(11Z)) [Mitochondrial Outer Membrane]; transporter: ERMES COMPLEX (MMM1, MDM12, MDM10, MDM34)
6. PA(14:0/14:1(11Z)) + Cytidine triphosphate + Hydrogen Ion => CDP-DG(14:0/14:1(11Z)) + Pyrophosphate; catalysed by Phosphatidate cytidylyltransferase (CDS1, TAM41); EC 2.7.7.41
7. CDP-DG(14:0/14:1(11Z)) + Glycerol 3-phosphate => Cytidine monophosphate + PGP(16:0/16:0) + Hydrogen Ion; catalysed by CDP-diacylglycerol--glycerol-3-phosphate 3-phosphatidyltransferase (PGS1); EC 2.7.8.5
8. Water + PGP(16:0/16:0) => PG(16:0/16:0) + Phosphate; catalysed by Phosphatidylglycerophosphatase GEP4, mitochondrial (GEP4); EC 3.1.3.27
9. PG(16:0/16:0) + CDP-DG(18:0/24:1(9Z)) => Cytidine monophosphate + CL(14:0/14:1(11Z)/18:0/24:1(9Z)) + Hydrogen Ion; catalysed by Cardiolipin synthase (CMP-forming) (CRD1); EC 2.7.8.41
10. CL(14:0/14:1(11Z)/18:0/24:1(9Z)) => CL(14:0/14:1(11Z)/18:0/24:1(9Z)) (the change is not specified)
11. CL(14:0/14:1(11Z)/18:0/24:1(9Z)) => 1-MLCL(0:0/16:0/16:0/16:0); catalysed by lipase Cldp1 (CENPK1137D_3078)
12. 1-MLCL(0:0/16:0/16:0/16:0) => 2-MLCL(16:0/16:0/16:0/0:0)
13. 2-MLCL(16:0/16:0/16:0/0:0) => 2-MLCL(16:0/16:0/16:0/0:0) (the change is not specified)
14. 2-MLCL(16:0/16:0/16:0/0:0) => CL(14:0/14:1(11Z)/18:0/24:1(9Z)); catalysed by transacylase Taz1p (CENPK1137D_1833)

Proteins
Glycerol-3-phosphate O-acyltransferase 2 (GPT2, P36148); Glycerol-3-phosphate O-acyltransferase 1 (SCT1, P32784); acyl-CoA:lyso-phospholipid acyltransferase (ALE1, Q08548); Probable 1-acyl-sn-glycerol-3-phosphate acyltransferase (SLC1, P33333); Lipase 4 (TGL4, P36165); Lysophosphatidic acid:oleoyl-CoA acyltransferase 1 (LOA1, Q06508); Lipase 5 (TGL5, Q12043); CDP-diacylglycerol--glycerol-3-phosphate 3-phosphatidyltransferase (PGS1, P25578); Phosphatidate cytidylyltransferase, mitochondrial (TAM41, P53230); Phosphatidylglycerophosphatase GEP4, mitochondrial (GEP4, P38812); Protein UPS1, mitochondrial (UPS1, Q05776); Mitochondrial distribution and morphology protein 34 (MDM34, P53083); Phosphatidate cytidylyltransferase (CDS1, P38221); Mitochondrial distribution and morphology protein 35 (MDM35, O60200); Maintenance of mitochondrial morphology protein 1 (MMM1, P41800); Mitochondrial distribution and morphology protein 10 (MDM10, P18409); Mitochondrial distribution and morphology protein 12 (MDM12, Q92328); Cardiolipin synthase (CMP-forming) (CRD1, Q07560); lipase Cldp1 (CENPK1137D_3078, N1P9W4); transacylase Taz1p (CENPK1137D_1833, N1NWI7)

Metabolites
(2E)-Hexadecenoyl-CoA; 1-MLCL(0:0/16:0/16:0/16:0); 1-palmitoylglycerol 3-phosphate; 2-MLCL(16:0/16:0/16:0/0:0); CDP-DG(14:0/14:1(11Z)); CDP-DG(18:0/24:1(9Z)); CL(14:0/14:1(11Z)/18:0/24:1(9Z)); Coenzyme A; Cytidine monophosphate; Cytidine triphosphate; Glycerol 3-phosphate; Glycerone phosphate; Hydrogen Ion; NADP; NADPH; PA(14:0/14:1(11Z)); PG(16:0/16:0); PGP(16:0/16:0); Palmityl-CoA; Phosphate; Pyrophosphate; Water

Summary
The biosynthesis of cardiolipin (CL) begins in the endoplasmic reticulum. Glycerone phosphate interacts with an NADPH resulting in the release of NADP and glycerol 3-phosphate. Glycerol 3-phosphate reacts with glycerol-3-phosphate O-acyltransferase resulting in the release of 1-acyl-sn-glycerol 3-phosphate (lysophosphatidic acid or LysoPA). The resulting compound reacts with an acyl-CoA via lysophosphatidate acyltransferase, resulting in the release of a phosphatidic acid (PA or 1,2-diacyl-sn-glycerol 3-phosphate). Phosphatidic acid is transported to the mitochondrial outer membrane. Once in, it gets transported into the mitochondrial inner membrane. The phosphatidic acid reacts with cytidine triphosphate through a phosphatidate cytidyltransferase resulting in the release of a CDP-diacylglycerol (CDP-DG). The resulting compound reacts with a glycerol 3-phosphate through a CDP-diacylglycerol-glycerol-3-phosphate 3-phosphatidyltransferase resulting in the release of cytidine monophosphate and phosphatidylglycerophosphate (PGP). PGP reacts with phosphatidylglycerophosphatase GEP4 resulting in the release of phosphatidylglycerol (PG). PG reacts with a CDP-DG through a cardiolipin synthase resulting in the release of CL and cytidine monophosphate. Cardiolipin remodelling begins with the removal of an acyl chain to form 1-monolysocardiolipin (1-MLCL) via the lipase Cld1p. This is followed by the enzyme Taz1p transferring an acyl chain from a phospholipid (e.g. phosphatidylcholine) to reform cardiolipin.